Pathway: Metabolic pathways - Moritella marina (part 1 of 8)
KEGG pathway mmaa01100
Organism: Moritella marina (Prokaryotes > Bacteria > other Gammaproteobacteria > Moritella)
Derived from the reference map by orthology, which does not show that the pathway is active here.
Only part of this genome's gene assignments is listed here.
Class: Pathway map

## Fatty acid biosynthesis, elongation (module M00083, complete in this genome)
(1) Acetyl-[acyl-carrier protein] + Malonyl-[acyl-carrier protein] <=> Acetoacetyl-[acp]. Acetyl-[acyl-carrier protein] + Malonyl-[acyl-carrier protein] <=> Acetoacetyl-[acp] + CO2 + Acyl-carrier protein (R04355, EC 2.3.1.179, 2.3.1.41). Catalysed by 3-oxoacyl-[acyl-carrier-protein] synthase I: fabB (FR932_03325), FR932_03765; 3-oxoacyl-[acyl-carrier-protein] synthase II: FR932_03780, fabF (FR932_06320).
(2) Acetoacetyl-[acp] <=> (3R)-3-Hydroxybutanoyl-[acyl-carrier protein]. (3R)-3-Hydroxybutanoyl-[acyl-carrier protein] + NADP+ <=> Acetoacetyl-[acp] + NADPH + H+ (R04533, EC 1.1.1.100). Catalysed by 3-oxoacyl-[acyl-carrier protein] reductase: fabG (FR932_03775), fabG (FR932_06310), FR932_07410.
(3) (3R)-3-Hydroxybutanoyl-[acyl-carrier protein] <=> But-2-enoyl-[acyl-carrier protein]. (3R)-3-Hydroxybutanoyl-[acyl-carrier protein] <=> But-2-enoyl-[acyl-carrier protein] + H2O (R04428, EC 4.2.1.59). Catalysed by 3-hydroxyacyl-[acyl-carrier protein] dehydratase / trans-2-decenoyl-[acyl-carrier protein] isomerase: fabA (FR932_07055); 3-hydroxyacyl-[acyl-carrier-protein] dehydratase: fabZ (FR932_20830).
(4) But-2-enoyl-[acyl-carrier protein] <=> Butyryl-[acp]. Butyryl-[acp] + NAD+ <=> But-2-enoyl-[acyl-carrier protein] + NADH + H+ (R04429, EC 1.3.1.9). Catalysed by enoyl-[acyl-carrier protein] reductase / trans-2-enoyl-CoA reductase (NAD+): FR932_06125.
(5) Butyryl-[acp] + Malonyl-[acyl-carrier protein] <=> 3-Oxohexanoyl-[acp]. Butyryl-[acp] + Malonyl-[acyl-carrier protein] <=> 3-Oxohexanoyl-[acp] + CO2 + Acyl-carrier protein (R04952, EC 2.3.1.179, 2.3.1.41). Catalysed by 3-oxoacyl-[acyl-carrier-protein] synthase I: fabB, FR932_03765; 3-oxoacyl-[acyl-carrier-protein] synthase II: FR932_03780, fabF.
(6) 3-Oxohexanoyl-[acp] <=> (3R)-3-Hydroxyhexanoyl-[acyl-carrier protein]. (3R)-3-Hydroxyhexanoyl-[acyl-carrier protein] + NADP+ <=> 3-Oxohexanoyl-[acp] + NADPH + H+ (R04953, EC 1.1.1.100). Catalysed by 3-oxoacyl-[acyl-carrier protein] reductase: fabG, FR932_07410.
(7) (3R)-3-Hydroxyhexanoyl-[acyl-carrier protein] <=> trans-Hex-2-enoyl-[acp]. (3R)-3-Hydroxyhexanoyl-[acyl-carrier protein] <=> trans-Hex-2-enoyl-[acp] + H2O (R04954, EC 4.2.1.59). Catalysed by 3-hydroxyacyl-[acyl-carrier protein] dehydratase / trans-2-decenoyl-[acyl-carrier protein] isomerase: fabA; 3-hydroxyacyl-[acyl-carrier-protein] dehydratase: fabZ.
(8) trans-Hex-2-enoyl-[acp] <=> Hexanoyl-[acp]. Hexanoyl-[acp] + NAD+ <=> trans-Hex-2-enoyl-[acp] + NADH + H+ (R04955, EC 1.3.1.9). Catalysed by enoyl-[acyl-carrier protein] reductase / trans-2-enoyl-CoA reductase (NAD+): FR932_06125.
(9) Hexanoyl-[acp] + Malonyl-[acyl-carrier protein] <=> 3-Oxooctanoyl-[acp]. Hexanoyl-[acp] + Malonyl-[acyl-carrier protein] <=> 3-Oxooctanoyl-[acp] + CO2 + Acyl-carrier protein (R04957, EC 2.3.1.179, 2.3.1.41). Catalysed by 3-oxoacyl-[acyl-carrier-protein] synthase I: fabB, FR932_03765; 3-oxoacyl-[acyl-carrier-protein] synthase II: FR932_03780, fabF.
(10) 3-Oxooctanoyl-[acp] <=> (3R)-3-Hydroxyoctanoyl-[acyl-carrier protein]. (3R)-3-Hydroxyoctanoyl-[acyl-carrier protein] + NADP+ <=> 3-Oxooctanoyl-[acp] + NADPH + H+ (R04536, EC 1.1.1.100). Catalysed by 3-oxoacyl-[acyl-carrier protein] reductase: fabG, FR932_07410.
(11) (3R)-3-Hydroxyoctanoyl-[acyl-carrier protein] <=> trans-Oct-2-enoyl-[acp]. (3R)-3-Hydroxyoctanoyl-[acyl-carrier protein] <=> trans-Oct-2-enoyl-[acp] + H2O (R04537, EC 4.2.1.59). Catalysed by 3-hydroxyacyl-[acyl-carrier protein] dehydratase / trans-2-decenoyl-[acyl-carrier protein] isomerase: fabA; 3-hydroxyacyl-[acyl-carrier-protein] dehydratase: fabZ.
(12) trans-Oct-2-enoyl-[acp] <=> Octanoyl-[acp]. Octanoyl-[acp] + NAD+ <=> trans-Oct-2-enoyl-[acp] + NADH + H+ (R04958, EC 1.3.1.9). Catalysed by enoyl-[acyl-carrier protein] reductase / trans-2-enoyl-CoA reductase (NAD+): FR932_06125.
(13) Octanoyl-[acp] + Malonyl-[acyl-carrier protein] <=> 3-Oxodecanoyl-[acp]. Octanoyl-[acp] + Malonyl-[acyl-carrier protein] <=> 3-Oxodecanoyl-[acp] + CO2 + Acyl-carrier protein (R04960, EC 2.3.1.179, 2.3.1.41). Catalysed by 3-oxoacyl-[acyl-carrier-protein] synthase I: fabB, FR932_03765; 3-oxoacyl-[acyl-carrier-protein] synthase II: FR932_03780, fabF.
(14) 3-Oxodecanoyl-[acp] <=> (3R)-3-Hydroxydecanoyl-[acyl-carrier protein]. (3R)-3-Hydroxydecanoyl-[acyl-carrier protein] + NADP+ <=> 3-Oxodecanoyl-[acp] + NADPH (R04534, EC 1.1.1.100). Catalysed by 3-oxoacyl-[acyl-carrier protein] reductase: fabG, FR932_07410.
(15) (3R)-3-Hydroxydecanoyl-[acyl-carrier protein] <=> trans-Dec-2-enoyl-[acp]. (3R)-3-Hydroxydecanoyl-[acyl-carrier protein] <=> trans-Dec-2-enoyl-[acp] + H2O (R04535, EC 4.2.1.59). Catalysed by 3-hydroxyacyl-[acyl-carrier protein] dehydratase / trans-2-decenoyl-[acyl-carrier protein] isomerase: fabA; 3-hydroxyacyl-[acyl-carrier-protein] dehydratase: fabZ.
(16) trans-Dec-2-enoyl-[acp] <=> Decanoyl-[acp]. Decanoyl-[acp] + NAD+ <=> trans-Dec-2-enoyl-[acp] + NADH + H+ (R04961, EC 1.3.1.9). Catalysed by enoyl-[acyl-carrier protein] reductase / trans-2-enoyl-CoA reductase (NAD+): FR932_06125.
(17) Decanoyl-[acp] + Malonyl-[acyl-carrier protein] <=> 3-Oxododecanoyl-[acp]. Decanoyl-[acp] + Malonyl-[acyl-carrier protein] <=> 3-Oxododecanoyl-[acp] + CO2 + Acyl-carrier protein (R04963, EC 2.3.1.179, 2.3.1.41). Catalysed by 3-oxoacyl-[acyl-carrier-protein] synthase I: fabB, FR932_03765; 3-oxoacyl-[acyl-carrier-protein] synthase II: FR932_03780, fabF.
(18) 3-Oxododecanoyl-[acp] <=> (3R)-3-Hydroxydodecanoyl-[acyl-carrier protein]. (3R)-3-Hydroxydodecanoyl-[acyl-carrier protein] + NADP+ <=> 3-Oxododecanoyl-[acp] + NADPH + H+ (R04964, EC 1.1.1.100). Catalysed by 3-oxoacyl-[acyl-carrier protein] reductase: fabG, FR932_07410.
(19) (3R)-3-Hydroxydodecanoyl-[acyl-carrier protein] <=> trans-Dodec-2-enoyl-[acp]. (3R)-3-Hydroxydodecanoyl-[acyl-carrier protein] <=> trans-Dodec-2-enoyl-[acp] + H2O (R04965, EC 4.2.1.59). Catalysed by 3-hydroxyacyl-[acyl-carrier protein] dehydratase / trans-2-decenoyl-[acyl-carrier protein] isomerase: fabA; 3-hydroxyacyl-[acyl-carrier-protein] dehydratase: fabZ.
(20) trans-Dodec-2-enoyl-[acp] <=> Dodecanoyl-[acyl-carrier protein]. Dodecanoyl-[acyl-carrier protein] + NAD+ <=> trans-Dodec-2-enoyl-[acp] + NADH + H+ (R04724, EC 1.3.1.9). Catalysed by enoyl-[acyl-carrier protein] reductase / trans-2-enoyl-CoA reductase (NAD+): FR932_06125.
(21) Dodecanoyl-[acyl-carrier protein] + Malonyl-[acyl-carrier protein] <=> 3-Oxotetradecanoyl-[acp]. Dodecanoyl-[acyl-carrier protein] + Malonyl-[acyl-carrier protein] <=> 3-Oxotetradecanoyl-[acp] + CO2 + Acyl-carrier protein (R04726, EC 2.3.1.179, 2.3.1.41). Catalysed by 3-oxoacyl-[acyl-carrier-protein] synthase I: fabB, FR932_03765; 3-oxoacyl-[acyl-carrier-protein] synthase II: FR932_03780, fabF.
(22) 3-Oxotetradecanoyl-[acp] <=> (3R)-3-Hydroxytetradecanoyl-[acyl-carrier protein]. (3R)-3-Hydroxytetradecanoyl-[acyl-carrier protein] + NADP+ <=> 3-Oxotetradecanoyl-[acp] + NADPH + H+ (R04566, EC 1.1.1.100). Catalysed by 3-oxoacyl-[acyl-carrier protein] reductase: fabG, FR932_07410.
(23) (3R)-3-Hydroxytetradecanoyl-[acyl-carrier protein] <=> trans-Tetradec-2-enoyl-[acp]. (3R)-3-Hydroxytetradecanoyl-[acyl-carrier protein] <=> trans-Tetradec-2-enoyl-[acp] + H2O (R04568, EC 4.2.1.59). Catalysed by 3-hydroxyacyl-[acyl-carrier protein] dehydratase / trans-2-decenoyl-[acyl-carrier protein] isomerase: fabA; 3-hydroxyacyl-[acyl-carrier-protein] dehydratase: fabZ.
(24) trans-Tetradec-2-enoyl-[acp] <=> Tetradecanoyl-[acp]. Tetradecanoyl-[acp] + NAD+ <=> trans-Tetradec-2-enoyl-[acp] + NADH + H+ (R04966, EC 1.3.1.9). Catalysed by enoyl-[acyl-carrier protein] reductase / trans-2-enoyl-CoA reductase (NAD+): FR932_06125.
(25) Tetradecanoyl-[acp] + Malonyl-[acyl-carrier protein] <=> 3-Oxohexadecanoyl-[acp]. Tetradecanoyl-[acp] + Malonyl-[acyl-carrier protein] <=> 3-Oxohexadecanoyl-[acp] + CO2 + Acyl-carrier protein (R04968, EC 2.3.1.179, 2.3.1.41). Catalysed by 3-oxoacyl-[acyl-carrier-protein] synthase I: fabB, FR932_03765; 3-oxoacyl-[acyl-carrier-protein] synthase II: FR932_03780, fabF.
(26) 3-Oxohexadecanoyl-[acp] <=> (3R)-3-Hydroxypalmitoyl-[acyl-carrier protein]. (3R)-3-Hydroxypalmitoyl-[acyl-carrier protein] + NADP+ <=> 3-Oxohexadecanoyl-[acp] + NADPH + H+ (R04543, EC 1.1.1.100). Catalysed by 3-oxoacyl-[acyl-carrier protein] reductase: fabG, FR932_07410.
(27) (3R)-3-Hydroxypalmitoyl-[acyl-carrier protein] <=> trans-Hexadec-2-enoyl-[acp]. (3R)-3-Hydroxypalmitoyl-[acyl-carrier protein] <=> trans-Hexadec-2-enoyl-[acp] + H2O (R04544, EC 4.2.1.59). Catalysed by 3-hydroxyacyl-[acyl-carrier protein] dehydratase / trans-2-decenoyl-[acyl-carrier protein] isomerase: fabA; 3-hydroxyacyl-[acyl-carrier-protein] dehydratase: fabZ.
(28) trans-Hexadec-2-enoyl-[acp] <=> Hexadecanoyl-[acp]. Hexadecanoyl-[acp] + NAD+ <=> trans-Hexadec-2-enoyl-[acp] + NADH + H+ (R04969, EC 1.3.1.9). Catalysed by enoyl-[acyl-carrier protein] reductase / trans-2-enoyl-CoA reductase (NAD+): FR932_06125.

## beta-Oxidation (module M00087, complete in this genome)
(1) Palmitoyl-CoA <=> trans-Hexadec-2-enoyl-CoA. Reaction R01279.
(2) trans-Hexadec-2-enoyl-CoA <=> (S)-3-Hydroxyhexadecanoyl-CoA. (S)-3-Hydroxyhexadecanoyl-CoA <=> trans-Hexadec-2-enoyl-CoA + H2O (R04738, EC 4.2.1.17). Catalysed by 3-hydroxyacyl-CoA dehydrogenase / enoyl-CoA hydratase / 3-hydroxybutyryl-CoA epimerase: FR932_06055, fadJ (FR932_11135); 3-hydroxyacyl-CoA dehydrogenase / enoyl-CoA hydratase / 3-hydroxybutyryl-CoA epimerase / enoyl-CoA isomerase: fadB (FR932_17975).
(3) (S)-3-Hydroxyhexadecanoyl-CoA <=> 3-Oxopalmitoyl-CoA. (S)-3-Hydroxyhexadecanoyl-CoA + NAD+ <=> 3-Oxopalmitoyl-CoA + NADH + H+ (R04737, EC 1.1.1.35). Catalysed by 3-hydroxyacyl-CoA dehydrogenase / enoyl-CoA hydratase / 3-hydroxybutyryl-CoA epimerase: FR932_06055, fadJ; 3-hydroxyacyl-CoA dehydrogenase / enoyl-CoA hydratase / 3-hydroxybutyryl-CoA epimerase / enoyl-CoA isomerase: fadB.
(4) 3-Oxopalmitoyl-CoA <=> Tetradecanoyl-CoA + Acetyl-CoA. Tetradecanoyl-CoA + Acetyl-CoA <=> CoA + 3-Oxopalmitoyl-CoA (R03991, EC 2.3.1.16). Catalysed by acetyl-CoA acyltransferase: fadI (FR932_11140), fadA (FR932_17970).
(5) Tetradecanoyl-CoA <=> trans-Tetradec-2-enoyl-CoA. Reaction R03990.
(6) trans-Tetradec-2-enoyl-CoA <=> (S)-3-Hydroxytetradecanoyl-CoA. (S)-3-Hydroxytetradecanoyl-CoA <=> trans-Tetradec-2-enoyl-CoA + H2O (R04740, EC 4.2.1.17). Catalysed by 3-hydroxyacyl-CoA dehydrogenase / enoyl-CoA hydratase / 3-hydroxybutyryl-CoA epimerase: FR932_06055, fadJ; 3-hydroxyacyl-CoA dehydrogenase / enoyl-CoA hydratase / 3-hydroxybutyryl-CoA epimerase / enoyl-CoA isomerase: fadB.
(7) (S)-3-Hydroxytetradecanoyl-CoA <=> 3-Oxotetradecanoyl-CoA. (S)-3-Hydroxytetradecanoyl-CoA + NAD+ <=> 3-Oxotetradecanoyl-CoA + NADH (R04739, EC 1.1.1.35). Catalysed by 3-hydroxyacyl-CoA dehydrogenase / enoyl-CoA hydratase / 3-hydroxybutyryl-CoA epimerase: FR932_06055, fadJ; 3-hydroxyacyl-CoA dehydrogenase / enoyl-CoA hydratase / 3-hydroxybutyryl-CoA epimerase / enoyl-CoA isomerase: fadB.
(8) 3-Oxotetradecanoyl-CoA <=> Lauroyl-CoA + Acetyl-CoA. Lauroyl-CoA + Acetyl-CoA <=> CoA + 3-Oxotetradecanoyl-CoA (R03858, EC 2.3.1.16). Catalysed by acetyl-CoA acyltransferase: fadI, fadA.
(9) Lauroyl-CoA <=> 2-trans-Dodecenoyl-CoA. Reaction R03857.
(10) 2-trans-Dodecenoyl-CoA <=> (S)-3-Hydroxydodecanoyl-CoA. (S)-3-Hydroxydodecanoyl-CoA <=> 2-trans-Dodecenoyl-CoA + H2O (R04170, EC 4.2.1.17). Catalysed by 3-hydroxyacyl-CoA dehydrogenase / enoyl-CoA hydratase / 3-hydroxybutyryl-CoA epimerase: FR932_06055, fadJ; 3-hydroxyacyl-CoA dehydrogenase / enoyl-CoA hydratase / 3-hydroxybutyryl-CoA epimerase / enoyl-CoA isomerase: fadB.
(11) (S)-3-Hydroxydodecanoyl-CoA <=> 3-Oxododecanoyl-CoA. (S)-3-Hydroxydodecanoyl-CoA + NAD+ <=> 3-Oxododecanoyl-CoA + NADH + H+ (R04741, EC 1.1.1.35). Catalysed by 3-hydroxyacyl-CoA dehydrogenase / enoyl-CoA hydratase / 3-hydroxybutyryl-CoA epimerase: FR932_06055, fadJ; 3-hydroxyacyl-CoA dehydrogenase / enoyl-CoA hydratase / 3-hydroxybutyryl-CoA epimerase / enoyl-CoA isomerase: fadB.
(12) 3-Oxododecanoyl-CoA <=> Decanoyl-CoA + Acetyl-CoA. Decanoyl-CoA + Acetyl-CoA <=> CoA + 3-Oxododecanoyl-CoA (R04742, EC 2.3.1.16). Catalysed by acetyl-CoA acyltransferase: fadI, fadA.
(13) Decanoyl-CoA <=> trans-Dec-2-enoyl-CoA. Reaction R04754.
(14) trans-Dec-2-enoyl-CoA <=> (S)-Hydroxydecanoyl-CoA. (S)-Hydroxydecanoyl-CoA <=> trans-Dec-2-enoyl-CoA + H2O (R04744, EC 4.2.1.17). Catalysed by 3-hydroxyacyl-CoA dehydrogenase / enoyl-CoA hydratase / 3-hydroxybutyryl-CoA epimerase: FR932_06055, fadJ; 3-hydroxyacyl-CoA dehydrogenase / enoyl-CoA hydratase / 3-hydroxybutyryl-CoA epimerase / enoyl-CoA isomerase: fadB.
(15) (S)-Hydroxydecanoyl-CoA <=> 3-Oxodecanoyl-CoA. Reaction R04743.
(16) 3-Oxodecanoyl-CoA <=> Octanoyl-CoA + Acetyl-CoA. Octanoyl-CoA + Acetyl-CoA <=> CoA + 3-Oxodecanoyl-CoA (R03778, EC 2.3.1.16). Catalysed by acetyl-CoA acyltransferase: fadI, fadA.
(17) Octanoyl-CoA <=> trans-Oct-2-enoyl-CoA. Reaction R03777.
(18) trans-Oct-2-enoyl-CoA <=> (S)-3-Hydroxyoctanoyl-CoA. (S)-3-Hydroxyoctanoyl-CoA <=> trans-Oct-2-enoyl-CoA + H2O (R04746, EC 4.2.1.17). Catalysed by 3-hydroxyacyl-CoA dehydrogenase / enoyl-CoA hydratase / 3-hydroxybutyryl-CoA epimerase: FR932_06055, fadJ; 3-hydroxyacyl-CoA dehydrogenase / enoyl-CoA hydratase / 3-hydroxybutyryl-CoA epimerase / enoyl-CoA isomerase: fadB.
(19) (S)-3-Hydroxyoctanoyl-CoA <=> 3-Oxooctanoyl-CoA. (S)-3-Hydroxyoctanoyl-CoA + NAD+ <=> 3-Oxooctanoyl-CoA + NADH + H+ (R04745, EC 1.1.1.35). Catalysed by 3-hydroxyacyl-CoA dehydrogenase / enoyl-CoA hydratase / 3-hydroxybutyryl-CoA epimerase: FR932_06055, fadJ; 3-hydroxyacyl-CoA dehydrogenase / enoyl-CoA hydratase / 3-hydroxybutyryl-CoA epimerase / enoyl-CoA isomerase: fadB.
(20) 3-Oxooctanoyl-CoA <=> Hexanoyl-CoA + Acetyl-CoA. Hexanoyl-CoA + Acetyl-CoA <=> CoA + 3-Oxooctanoyl-CoA (R04747, EC 2.3.1.16). Catalysed by acetyl-CoA acyltransferase: fadI, fadA.
(21) Hexanoyl-CoA <=> trans-Hex-2-enoyl-CoA. Reaction R04751.
(22) trans-Hex-2-enoyl-CoA <=> (S)-Hydroxyhexanoyl-CoA. (S)-Hydroxyhexanoyl-CoA <=> trans-Hex-2-enoyl-CoA + H2O (R04749, EC 4.2.1.17). Catalysed by 3-hydroxyacyl-CoA dehydrogenase / enoyl-CoA hydratase / 3-hydroxybutyryl-CoA epimerase: FR932_06055, fadJ; 3-hydroxyacyl-CoA dehydrogenase / enoyl-CoA hydratase / 3-hydroxybutyryl-CoA epimerase / enoyl-CoA isomerase: fadB.
(23) (S)-Hydroxyhexanoyl-CoA <=> 3-Oxohexanoyl-CoA. (S)-Hydroxyhexanoyl-CoA + NAD+ <=> 3-Oxohexanoyl-CoA + NADH + H+ (R04748, EC 1.1.1.35). Catalysed by 3-hydroxyacyl-CoA dehydrogenase / enoyl-CoA hydratase / 3-hydroxybutyryl-CoA epimerase: FR932_06055, fadJ; 3-hydroxyacyl-CoA dehydrogenase / enoyl-CoA hydratase / 3-hydroxybutyryl-CoA epimerase / enoyl-CoA isomerase: fadB.
(24) 3-Oxohexanoyl-CoA <=> Butanoyl-CoA + Acetyl-CoA. Acetyl-CoA + Butanoyl-CoA <=> CoA + 3-Oxohexanoyl-CoA (R01177, EC 2.3.1.16, 2.3.1.9). Catalysed by acetyl-CoA C-acetyltransferase: FR932_06050, FR932_07405, FR932_18200; acetyl-CoA acyltransferase: fadI, fadA.
(25) Butanoyl-CoA <=> Crotonoyl-CoA. Reaction R01175.
(26) Crotonoyl-CoA <=> (S)-3-Hydroxybutanoyl-CoA. (S)-3-Hydroxybutanoyl-CoA <=> Crotonoyl-CoA + H2O (R03026, EC 4.2.1.17). Catalysed by 3-hydroxyacyl-CoA dehydrogenase / enoyl-CoA hydratase / 3-hydroxybutyryl-CoA epimerase: FR932_06055, fadJ; 3-hydroxyacyl-CoA dehydrogenase / enoyl-CoA hydratase / 3-hydroxybutyryl-CoA epimerase / enoyl-CoA isomerase: fadB.
(27) (S)-3-Hydroxybutanoyl-CoA <=> Acetoacetyl-CoA. (S)-3-Hydroxybutanoyl-CoA + NAD+ <=> Acetoacetyl-CoA + NADH + H+ (R01975, EC 1.1.1.35). Catalysed by 3-hydroxyacyl-CoA dehydrogenase / enoyl-CoA hydratase / 3-hydroxybutyryl-CoA epimerase: FR932_06055, fadJ; 3-hydroxyacyl-CoA dehydrogenase / enoyl-CoA hydratase / 3-hydroxybutyryl-CoA epimerase / enoyl-CoA isomerase: fadB.
(28) Acetoacetyl-CoA <=> Acetyl-CoA. 2 Acetyl-CoA <=> CoA + Acetoacetyl-CoA (R00238, EC 2.3.1.16, 2.3.1.9). Catalysed by acetyl-CoA C-acetyltransferase: FR932_06050, FR932_07405, FR932_18200; acetyl-CoA acyltransferase: fadI, fadA.

## Citrate cycle (TCA cycle, Krebs cycle) (module M00009, complete in this genome)
(1) Acetyl-CoA + Oxaloacetate <=> Citrate. Citrate + CoA <=> Acetyl-CoA + H2O + Oxaloacetate (R00351, EC 2.3.3.1, 2.3.3.5). Catalysed by citrate synthase: FR932_07680; 2-methylcitrate synthase: prpC (FR932_04755).
(2) Citrate <=> Isocitrate. Citrate <=> cis-Aconitate + H2O (R01325, EC 4.2.1.3). Catalysed by aconitate hydratase 2 / 2-methylisocitrate dehydratase: acnB (FR932_19345). Then: Isocitrate <=> cis-Aconitate + H2O (R01900, EC 4.2.1.3). Catalysed by aconitate hydratase 2 / 2-methylisocitrate dehydratase: acnB. Alternatively: Citrate <=> Isocitrate (R01324, EC 4.2.1.3). Catalysed by aconitate hydratase 2 / 2-methylisocitrate dehydratase: acnB.
(3) Isocitrate <=> 2-Oxoglutarate. Isocitrate + NADP+ <=> Oxalosuccinate + NADPH + H+ (R01899, EC 1.1.1.42). Catalysed by isocitrate dehydrogenase: FR932_02210. Then: Oxalosuccinate <=> 2-Oxoglutarate + CO2 (R00268, EC 1.1.1.42). Catalysed by isocitrate dehydrogenase: FR932_02210. Alternatively: Isocitrate + NADP+ <=> 2-Oxoglutarate + CO2 + NADPH + H+ (R00267, EC 1.1.1.42). Catalysed by isocitrate dehydrogenase: FR932_02210. Alternatively: Isocitrate + NAD+ <=> 2-Oxoglutarate + CO2 + NADH + H+ (R00709, EC 1.1.1.41). Catalysed by isocitrate dehydrogenase (NAD+): FR932_20685.
(4) 2-Oxoglutarate + Enzyme N6-(lipoyl)lysine => [Dihydrolipoyllysine-residue succinyltransferase] S-succinyldihydrolipoyllysine. 2-Oxoglutarate + Thiamin diphosphate <=> 3-Carboxy-1-hydroxypropyl-ThPP + CO2 (R00621, EC 1.2.4.2). Catalysed by 2-oxoglutarate dehydrogenase E1 component: sucA (FR932_07655). Then: 3-Carboxy-1-hydroxypropyl-ThPP + Enzyme N6-(lipoyl)lysine <=> [Dihydrolipoyllysine-residue succinyltransferase] S-succinyldihydrolipoyllysine + Thiamin diphosphate (R03316, EC 1.2.4.2). Catalysed by 2-oxoglutarate dehydrogenase E1 component: sucA. Alternatively: 2-Oxoglutarate + Enzyme N6-(lipoyl)lysine <=> [Dihydrolipoyllysine-residue succinyltransferase] S-succinyldihydrolipoyllysine + CO2 (R01700, EC 1.2.4.2). Catalysed by 2-oxoglutarate dehydrogenase E1 component: sucA.
(5) [Dihydrolipoyllysine-residue succinyltransferase] S-succinyldihydrolipoyllysine => Succinyl-CoA + Enzyme N6-(dihydrolipoyl)lysine. Succinyl-CoA + Enzyme N6-(dihydrolipoyl)lysine <=> CoA + [Dihydrolipoyllysine-residue succinyltransferase] S-succinyldihydrolipoyllysine (R02570, EC 2.3.1.61). Catalysed by 2-oxoglutarate dehydrogenase E2 component (dihydrolipoamide succinyltransferase): odhB (FR932_07650).
(6) Enzyme N6-(dihydrolipoyl)lysine <=> Enzyme N6-(lipoyl)lysine. Enzyme N6-(dihydrolipoyl)lysine + NAD+ <=> Enzyme N6-(lipoyl)lysine + NADH + H+ (R07618, EC 1.8.1.4). Catalysed by dihydrolipoyl dehydrogenase: FR932_05400, FR932_11740, lpdA (FR932_19335).
(7) Succinyl-CoA <=> Succinate. ATP + Succinate + CoA <=> ADP + Orthophosphate + Succinyl-CoA (R00405, EC 6.2.1.5). Catalysed by succinyl-CoA synthetase alpha subunit: sucD (FR932_07640); succinyl-CoA synthetase beta subunit: sucC (FR932_07645).
(8) Succinate <=> Fumarate. Quinone + Succinate <=> Hydroquinone + Fumarate (R02164, EC 1.3.5.1). Catalysed by succinate dehydrogenase flavoprotein subunit: sdhA (FR932_07665); succinate dehydrogenase iron-sulfur subunit: FR932_07660; succinate dehydrogenase cytochrome b subunit: sdhC (FR932_07675); succinate dehydrogenase membrane anchor subunit: sdhD (FR932_07670); succinate dehydrogenase flavoprotein subunit: frdA (FR932_11365); succinate dehydrogenase iron-sulfur subunit: FR932_11360; succinate dehydrogenase subunit C: FR932_11355; succinate dehydrogenase subunit D: frdD (FR932_11350).
(9) Fumarate <=> (S)-Malate. (S)-Malate <=> Fumarate + H2O (R01082, EC 4.2.1.2). Catalysed by fumarate hydratase, class I: FR932_01245; fumarate hydratase, class II: FR932_05910.
(10) (S)-Malate <=> Oxaloacetate. (S)-Malate + NAD+ <=> Oxaloacetate + NADH + H+ (R00342, EC 1.1.1.37). Catalysed by malate dehydrogenase: mdh (FR932_19810).

## Tetrahydrofolate biosynthesis, GTP => THF (module M00126, complete in this genome)
(1) GTP <=> Formamidopyrimidine nucleoside triphosphate. GTP + H2O <=> Formamidopyrimidine nucleoside triphosphate (R00428, EC 3.5.4.16). Catalysed by GTP cyclohydrolase IA: folE (FR932_04445).
(2) Formamidopyrimidine nucleoside triphosphate <=> 2,5-Diaminopyrimidine nucleoside triphosphate. Formamidopyrimidine nucleoside triphosphate + H2O <=> 2,5-Diaminopyrimidine nucleoside triphosphate + Formate (R05046, EC 3.5.4.16). Catalysed by GTP cyclohydrolase IA: folE.
(3) 2,5-Diaminopyrimidine nucleoside triphosphate <=> 2,5-Diamino-6-(5'-triphosphoryl-3',4'-trihydroxy-2'-oxopentyl)-amino-4-oxopyrimidine (R05048, EC 3.5.4.16). Catalysed by GTP cyclohydrolase IA: folE.
(4) 2,5-Diamino-6-(5'-triphosphoryl-3',4'-trihydroxy-2'-oxopentyl)-amino-4-oxopyrimidine <=> 7,8-Dihydroneopterin 3'-triphosphate. 7,8-Dihydroneopterin 3'-triphosphate + H2O <=> 2,5-Diamino-6-(5'-triphosphoryl-3',4'-trihydroxy-2'-oxopentyl)-amino-4-oxopyrimidine (R04639, EC 3.5.4.16). Catalysed by GTP cyclohydrolase IA: folE.
(5) 7,8-Dihydroneopterin 3'-triphosphate <=> Dihydroneopterin phosphate. Reaction R04638.
(6) Dihydroneopterin phosphate <=> 7,8-Dihydroneopterin. Reaction R04621.
* Alternative to steps 5-6: 7,8-Dihydroneopterin 3'-triphosphate <=> 7,8-Dihydroneopterin. 7,8-Dihydroneopterin 3'-triphosphate + 3 H2O <=> 7,8-Dihydroneopterin + 3 Orthophosphate (R04620, EC 3.1.3.1). Catalysed by alkaline phosphatase D: FR932_03685.
(7) 7,8-Dihydroneopterin <=> 6-(Hydroxymethyl)-7,8-dihydropterin. 7,8-Dihydroneopterin <=> Glycolaldehyde + 6-(Hydroxymethyl)-7,8-dihydropterin (R03504, EC 4.1.2.25). Catalysed by 7,8-dihydroneopterin aldolase/epimerase/oxygenase: folB (FR932_15160).
(8) 6-(Hydroxymethyl)-7,8-dihydropterin <=> 6-Hydroxymethyl-7,8-dihydropterin diphosphate. ATP + 6-(Hydroxymethyl)-7,8-dihydropterin <=> AMP + 6-Hydroxymethyl-7,8-dihydropterin diphosphate (R03503, EC 2.7.6.3). Catalysed by 2-amino-4-hydroxy-6-hydroxymethyldihydropteridine diphosphokinase: folK (FR932_00730), folK (FR932_15155).
(9) From the product of step 7: 6-(Hydroxymethyl)-7,8-dihydropterin <=> Dihydropteroate. 6-(Hydroxymethyl)-7,8-dihydropterin + 4-Aminobenzoate <=> Dihydropteroate + H2O (R03066, EC 2.5.1.15). Catalysed by dihydropteroate synthase: folP (FR932_00415).
(10) From the product of step 8: 6-Hydroxymethyl-7,8-dihydropterin diphosphate <=> Dihydropteroate. 6-Hydroxymethyl-7,8-dihydropterin diphosphate + 4-Aminobenzoate <=> Diphosphate + Dihydropteroate (R03067, EC 2.5.1.15). Catalysed by dihydropteroate synthase: folP.
(11) Dihydropteroate <=> Dihydrofolate. ATP + Dihydropteroate + L-Glutamate <=> ADP + Orthophosphate + Dihydrofolate (R02237, EC 6.3.2.12, 6.3.2.17). Catalysed by dihydrofolate synthase / folylpolyglutamate synthase: folC (FR932_03355).
(12) Dihydrofolate <=> Tetrahydrofolate. Tetrahydrofolate + NAD+ <=> Dihydrofolate + NADH + H+ (R00936, EC 1.5.1.3). Catalysed by dihydrofolate reductase: folA (FR932_20900). Alternatively: Tetrahydrofolate + NADP+ <=> Dihydrofolate + NADPH + H+ (R00939, EC 1.5.1.3). Catalysed by dihydrofolate reductase: folA.

## Pentose phosphate pathway (Pentose phosphate cycle) (module M00004, complete in this genome)
(1) beta-D-Glucose 6-phosphate <=> D-Glucono-1,5-lactone 6-phosphate. beta-D-Glucose 6-phosphate + NADP+ <=> D-Glucono-1,5-lactone 6-phosphate + NADPH + H+ (R02736, EC 1.1.1.363, 1.1.1.49). Catalysed by glucose-6-phosphate 1-dehydrogenase: FR932_04400. Alternatively: beta-D-Glucose 6-phosphate + NAD+ <=> D-Glucono-1,5-lactone 6-phosphate + NADH + H+ (R10907, EC 1.1.1.363). Catalysed by glucose-6-phosphate 1-dehydrogenase: FR932_04400.
(2) D-Glucono-1,5-lactone 6-phosphate <=> 6-Phospho-D-gluconate. D-Glucono-1,5-lactone 6-phosphate + H2O <=> 6-Phospho-D-gluconate (R02035, EC 3.1.1.31). Catalysed by 6-phosphogluconolactonase: pgl (FR932_04405).
(3) 6-Phospho-D-gluconate <=> D-Ribulose 5-phosphate. 6-Phospho-D-gluconate + NADP+ <=> D-Ribulose 5-phosphate + CO2 + NADPH + H+ (R01528, EC 1.1.1.44). Catalysed by 6-phosphogluconate dehydrogenase: gndA (FR932_02660). Alternatively: 6-Phospho-D-gluconate + NAD+ <=> D-Ribulose 5-phosphate + CO2 + NADH + H+ (R10221, EC 1.1.1.343). Catalysed by 6-phosphogluconate dehydrogenase: gndA.
(4) D-Ribulose 5-phosphate <=> D-Xylulose 5-phosphate (R01529, EC 5.1.3.1). Catalysed by ribulose-phosphate 3-epimerase: FR932_19495.
(5) From the product of step 3: D-Ribulose 5-phosphate <=> D-Ribose 5-phosphate. D-Ribose 5-phosphate <=> D-Ribulose 5-phosphate (R01056, EC 5.3.1.6). Catalysed by ribose 5-phosphate isomerase A: rpiA (FR932_13610); ribose 5-phosphate isomerase B: rpiB (FR932_08805).
(6) D-Ribose 5-phosphate + D-Xylulose 5-phosphate <=> Sedoheptulose 7-phosphate + D-Glyceraldehyde 3-phosphate. Sedoheptulose 7-phosphate + D-Glyceraldehyde 3-phosphate <=> D-Ribose 5-phosphate + D-Xylulose 5-phosphate (R01641, EC 2.2.1.1). Catalysed by transketolase: tkt (FR932_00710).
(7) Sedoheptulose 7-phosphate + D-Glyceraldehyde 3-phosphate <=> D-Erythrose 4-phosphate + D-Fructose 6-phosphate (R08575, EC 2.2.1.2). Catalysed by transaldolase: tal (FR932_00940).
(8) D-Erythrose 4-phosphate + D-Xylulose 5-phosphate <=> D-Fructose 6-phosphate + D-Glyceraldehyde 3-phosphate. D-Fructose 6-phosphate + D-Glyceraldehyde 3-phosphate <=> D-Erythrose 4-phosphate + D-Xylulose 5-phosphate (R01067, EC 2.2.1.1). Catalysed by transketolase: tkt.
(9) D-Fructose 6-phosphate <=> alpha-D-Glucose 6-phosphate. alpha-D-Glucose 6-phosphate <=> D-Fructose 6-phosphate (R13199, EC 5.3.1.9). Catalysed by glucose-6-phosphate isomerase: FR932_17675.
(10) alpha-D-Glucose 6-phosphate <=> beta-D-Glucose 6-phosphate (R02739, EC 5.1.3.15, 5.3.1.9). Catalysed by glucose-6-phosphate 1-epimerase: FR932_01675; glucose-6-phosphate isomerase: FR932_17675.

## Valine/isoleucine biosynthesis, pyruvate => valine / 2-oxobutanoate => isoleucine (module M00019, complete in this genome)
(1) Pyruvate <=> (S)-2-Acetolactate. (S)-2-Acetolactate + CO2 <=> 2 Pyruvate (R00226, EC 2.2.1.6). Catalysed by acetolactate synthase I/II/III large subunit: FR932_14790, FR932_18115; acetolactate synthase I/III small subunit: ilvN (FR932_14785); acetolactate synthase II small subunit: ilvM (FR932_18120).
(2) (S)-2-Acetolactate <=> 3-Hydroxy-3-methyl-2-oxobutanoic acid (R05071, EC 1.1.1.86). Catalysed by ketol-acid reductoisomerase: ilvC (FR932_18185).
(3) 3-Hydroxy-3-methyl-2-oxobutanoic acid => (R)-2,3-Dihydroxy-3-methylbutanoate. (R)-2,3-Dihydroxy-3-methylbutanoate + NADP+ <=> 3-Hydroxy-3-methyl-2-oxobutanoic acid + NADPH + H+ (R04440, EC 1.1.1.86). Catalysed by ketol-acid reductoisomerase: ilvC.
* Alternative to steps 2-3: (S)-2-Acetolactate => (R)-2,3-Dihydroxy-3-methylbutanoate. (R)-2,3-Dihydroxy-3-methylbutanoate + NADP+ <=> (S)-2-Acetolactate + NADPH + H+ (R04439, EC 1.1.1.86). Catalysed by ketol-acid reductoisomerase: ilvC.
(4) (R)-2,3-Dihydroxy-3-methylbutanoate <=> 3-Methyl-2-oxobutanoic acid. (R)-2,3-Dihydroxy-3-methylbutanoate <=> 3-Methyl-2-oxobutanoic acid + H2O (R04441, EC 4.2.1.9). Catalysed by dihydroxy-acid dehydratase: ilvD (FR932_18130).
(5) 3-Methyl-2-oxobutanoic acid <=> L-Valine. L-Valine + 2-Oxoglutarate <=> 3-Methyl-2-oxobutanoic acid + L-Glutamate (R01214, EC 2.6.1.42). Catalysed by branched-chain amino acid aminotransferase: FR932_18125.
(6) New starting compound: 2-Oxobutanoate <=> (S)-2-Aceto-2-hydroxybutanoate. Pyruvate + 2-Oxobutanoate <=> (S)-2-Aceto-2-hydroxybutanoate + CO2 (R08648, EC 2.2.1.6). Catalysed by acetolactate synthase I/II/III large subunit: FR932_14790, FR932_18115; acetolactate synthase I/III small subunit: ilvN; acetolactate synthase II small subunit: ilvM.
(7) (S)-2-Aceto-2-hydroxybutanoate <=> (R)-3-Hydroxy-3-methyl-2-oxopentanoate (R05069, EC 1.1.1.86). Catalysed by ketol-acid reductoisomerase: ilvC.
(8) (R)-3-Hydroxy-3-methyl-2-oxopentanoate => (R)-2,3-Dihydroxy-3-methylpentanoate. (R)-2,3-Dihydroxy-3-methylpentanoate + NADP+ <=> (R)-3-Hydroxy-3-methyl-2-oxopentanoate + NADPH + H+ (R05068, EC 1.1.1.86). Catalysed by ketol-acid reductoisomerase: ilvC.
(9) (R)-2,3-Dihydroxy-3-methylpentanoate <=> (S)-3-Methyl-2-oxopentanoic acid. (R)-2,3-Dihydroxy-3-methylpentanoate <=> (S)-3-Methyl-2-oxopentanoic acid + H2O (R05070, EC 4.2.1.9). Catalysed by dihydroxy-acid dehydratase: ilvD.
